Cell Enveloppe Biosynthesis in an organism or community that the file does not name
Subsystem of iJL208 with inactive CHTNDAe (jclachance/iJL208), a genome-scale metabolic model of an organism or community that the file does not name. It holds 10 reactions and 4 genes.

1. UTP-glucose-1-phosphate uridylyltransferase (irreversible), EC 2.7.7.64, 2.7.7.9
   D-Glucose 1-phosphate + H+ + UTP → Diphosphate + UDPglucose  (cytosol)
   Genes: hit1

2. UDP-beta-L-rhamnose synthase
   H+ + Nicotinamide adenine dinucleotide phosphate - reduced + UDPglucose → H2O + Nicotinamide adenine dinucleotide phosphate + UDP-beta-L-rhamnose  (cytosol)

3. UDP glycosyltransferase Mesoplasma florum
   2 1,2-Diacyl-sn-glycerol + 20 H2O + 4 UDPglucose + 11 UDPgalactose + UDPmannose + 4 UDP-beta-L-rhamnose → Capsular polysaccharide Mesoplasma florum + 20 H+ + 20 UDP  (cytosol)

4. Capsular Polysaccharide flipase
   Capsular polysaccharide Mesoplasma florum [cytosol] ⇌ Capsular polysaccharide Mesoplasma florum [extracellular space]

5. Phosphoglucomutase, EC 5.4.2.2, 5.4.2.5
   D-Glucose 1-phosphate ⇌ D-Glucose 6-phosphate  (cytosol)
   Genes: Mfl120

6. Phosphomannomutase, EC 5.4.2.8
   D-Mannose 1-phosphate ⇌ D-Mannose 6-phosphate  (cytosol)
   Genes: Mfl120

7. D-galactose transport via PEP:Pyr PTS
   D-galactose [extracellular space] + Phosphoenolpyruvate [cytosol] → D-Galactose-6-phosphate [cytosol] + Pyruvate [cytosol]
   Genes: ptsG_1 and Mfl565

8. Phosphogalactomutase
   D-Galactose-6-phosphate ⇌ Alpha-D-Galactose 1-phosphate  (cytosol)
   Genes: Mfl120

9. Galactose 1 phosphate uridylyltransferase, EC 2.7.7.10, 2.7.7.64
   Alpha-D-Galactose 1-phosphate + H+ + UTP → Diphosphate + UDPgalactose  (cytosol)
   Genes: hit1

10. Mannose 1 phosphate uridylyltransferase
   H+ + D-Mannose 1-phosphate + UTP → Diphosphate + UDPmannose  (cytosol)
   Genes: hit1